modelS (sulheim/iKS1317): Glycolysis / Gluconeogenesis
Organism: Streptomyces coelicolor A3(2)
31 reactions and 49 genes.
The model file names no subsystems; reactions are grouped by the subsystem or pathway that their identifiers have in BiGG, VMH, KEGG or MetaCyc, so a group may be only a fragment of its pathway.

1. 6-phospho-beta-glucosidase (6PHBG), EC 3.2.1.86
   H2O + Salicin 6-phosphate -> 2-(Hydroxymethyl)phenol + D-Glucose 6-phosphate  (cytoplasm)
   Genes: SC6D10.04 [SCO2661] or SC5A7.20 [SCO6670]
   MetaNetX MNXR68225

2. glucose-6-phosphate isomerase (PGI), EC 5.3.1.9
   D-Glucose 6-phosphate <-> D-Fructose 6-phosphate  (cytoplasm)
   Genes: pgi [SCO1942] or pgi [SCO6659]
   KEGG R00771; MetaNetX MNXR83637

3. phosphofructokinase (PFK), EC 2.7.1.11
   ATP + D-Fructose 6-phosphate -> ADP + D-Fructose 1,6-bisphosphate + H+  (cytoplasm)
   Genes: SCO5426 or SCO2119 or SCO1214
   KEGG R00756; MetaNetX MNXR83624

4. fructose-bisphosphate aldolase (FBA), EC 4.1.2.13
   D-Fructose 1,6-bisphosphate <-> Dihydroxyacetone phosphate + Glyceraldehyde 3-phosphate  (cytoplasm)
   Genes: SCO3649
   Rhea 14732; KEGG R01068; MetaNetX MNXR68883

5. beta-D-fructose-1,6-bisphosphate D-glyceraldehyde-3-phosphate-lyase (glycerone-phosphate-forming) (FBA_1), EC 4.1.2.13
   beta-D-Fructose 1,6-bisphosphate <-> Dihydroxyacetone phosphate + Glyceraldehyde 3-phosphate  (cytoplasm)
   Genes: SCO3649 and agaY [SCO5852]
   KEGG R01070; MetaNetX MNXR83623

6. triose-phosphate isomerase (TPI), EC 5.3.1.1
   Dihydroxyacetone phosphate <-> Glyceraldehyde 3-phosphate  (cytoplasm)
   Genes: SCF55.02c [SCO0578] or tpiA [SCO1945]
   Rhea 18588; KEGG R01015; MetaNetX MNXR2212

7. glyceraldehyde-3-phosphate dehydrogenase (GAPD), EC 1.2.1.59
   Glyceraldehyde 3-phosphate + Nicotinamide adenine dinucleotide + Phosphate <-> 3-Phospho-D-glyceroyl phosphate + H+ + Nicotinamide adenine dinucleotide - reduced  (cytoplasm)
   Genes: SCO1947 or SCO7040 or SCO7511
   Rhea 10303; KEGG R01061; MetaNetX MNXR2186

8. phosphoglycerate kinase (PGK), EC 2.7.2.3
   3-Phospho-D-glycerate + ATP <-> 3-Phospho-D-glyceroyl phosphate + ADP  (cytoplasm)
   Genes: pgk [SCO1946]
   Rhea 14804; KEGG R01512; MetaNetX MNXR82820

9. fructose-bisphosphatase (FBP), EC 3.1.3.11
   D-Fructose 1,6-bisphosphate + H2O -> D-Fructose 6-phosphate + Phosphate  (cytoplasm)
   Genes: glpX [SCO5047]
   KEGG R00762; MetaNetX MNXR82809

10. alcohol dehydrogenase (ethanol, NADP) (ALCD2y), EC 1.1.1.71
   Ethanol + Nicotinamide adenine dinucleotide phosphate <-> Acetaldehyde + H+ + Nicotinamide adenine dinucleotide phosphate - reduced  (cytoplasm)
   Genes: 2SCK31.05 [SCO4945] or SCD95A.04 [SCO4271]
   KEGG R00746

11. enzyme N6-(dihydrolipoyl)lysine:NAD+ oxidoreductase (EN6LNOR), EC 1.8.1.4
   Enzyme N6-(dihydrolipoyl)lysine + Nicotinamide adenine dinucleotide <-> Enzyme N6-(lipoyl)lysine + Nicotinamide adenine dinucleotide - reduced  (cytoplasm)
   Genes: SCM1.17c [SCO0884] and SCO2180 and SCK13.11 [SCO4919]
   KEGG R07618; MetaNetX MNXR111220

12. enolase (ENO), EC 4.2.1.11
   D-Glycerate 2-phosphate <-> H2O + Phosphoenolpyruvate  (cytoplasm)
   Genes: eno [SCO3096] or eno [SCO7638]
   Rhea 10167; KEGG R00658; MetaNetX MNXR68883

13. ITP:oxaloacetate carboxy-lyase (adding ITP; phosphoenolpyruvate-forming) (ITPOCL), EC 4.1.1.32
   ITP + Oxaloacetate <-> CO2 + IDP + Phosphoenolpyruvate  (cytoplasm)
   Genes: 2SCK36.02 [SCO4979]
   KEGG R00726; MetaNetX MNXR106653

14. pyruvate kinase (PYK), EC 2.7.1.40
   ADP + H+ + Phosphoenolpyruvate -> ATP + Pyruvate  (cytoplasm)
   Genes: SCO2014 or SCO5423
   Rhea 18160; KEGG R00200; MetaNetX MNXR2213

15. pyruvate dehydrogenase (PDH), EC 2.3.1.12
   Coenzyme A + Nicotinamide adenine dinucleotide + Pyruvate -> Acetyl-CoA + CO2 + Nicotinamide adenine dinucleotide - reduced  (cytoplasm)
   Genes: (SCO2183 or aceE [SCO2371] or aceE [SCO7124] or (2SCG18.16c [SCO1269] and 2SCG18.17c [SCO1270])) and (SCO3815 or SCO3829) and (SCM1.17c [SCO0884] or SCO2180 or SCK13.11 [SCO4919])
   Rhea 28045; KEGG R00209; MetaNetX MNXR82816

16. acetyl-CoA:enzyme N6-(dihydrolipoyl)lysine S-acetyltransferase (ACON6LAT), EC 2.3.1.12
   Enzyme N6-(dihydrolipoyl)lysine + Acetyl-CoA + H+ <-> S-Acetyldihydrolipoamide + Coenzyme A  (cytoplasm)
   Genes: SCO3815 and SCO3829
   KEGG R02569; MetaNetX MNXR107584

17. Pyruvate,water dikinase (PPS), EC 2.7.9.2
   ATP + H2O + Pyruvate -> AMP + 2 H+ + Phosphoenolpyruvate + Phosphate  (cytoplasm)
   Genes: SCJ12.20 [SCO0208]
   Rhea 11367; KEGG R00199; MetaNetX MNXR3685

18. Aldose 1-epimerase (GALM1), EC 5.1.3.3
   beta-D-glucose <-> D-Glucose  (cytoplasm)
   Genes: SC4A7.21 [SCO2393] or SC4A7.35 [SCO2407]
   MetaNetX MNXR83437

19. glucokinase (D-glucose:ATP) (HEX1), EC 2.7.1.2
   ATP + D-Glucose -> ADP + D-Glucose 6-phosphate + H+  (cytoplasm)
   Genes: SCO2126 or SCAH10.25 [SCO6260] or SCG22.23c [SCO1077] or (SCO4145 and SCO5059)
   Rhea 17828; KEGG R00299; MetaNetX MNXR82815

20. Dihydrolipoamide dehydrogenase (GCCc), EC 1.8.1.4
   Dihydrolipoylprotein + Nicotinamide adenine dinucleotide -> H+ + Lipoylprotein + Nicotinamide adenine dinucleotide - reduced  (cytoplasm)
   Genes: SCM1.17c [SCO0884] or SCO2180 or SCK13.11 [SCO4919]
   KEGG R03815; MetaNetX MNXR82602

21. glucokinase-bglc (GLUKB), EC 2.7.1.2
   ATP + beta-D-glucose -> ADP + beta-D-glucose-6-phosphate + H+  (cytoplasm)
   Genes: SCO2126 or SCAH10.25 [SCO6260] or SCG22.23c [SCO1077]
   KEGG R01600; MetaNetX MNXR107081

22. phosphoenolpyruvate carboxykinase (GTP) (PEPCK), EC 4.1.1.32
   GTP + Oxaloacetate -> CO2 + GDP + Phosphoenolpyruvate  (cytoplasm)
   Genes: 2SCK36.02 [SCO4979]
   KEGG R00431; MetaNetX MNXR2337

23. alpha-D-Glucose 6-phosphate ketol-isomerase (PGIA), EC 5.3.1.9
   alpha-D-Glucose 6-phosphate <-> beta-D-Fructose 6-phosphate  (cytoplasm)
   Genes: pgi [SCO1942] and pgi [SCO6659]
   KEGG R02740; MetaNetX MNXR69666

24. phosphoglycerate mutase (PGM), EC 5.4.2.12
   D-Glycerate 2-phosphate <-> 3-Phospho-D-glycerate  (cytoplasm)
   Genes: SCO2576 or gpmA [SCO4209] or SC1A2.27c. [SCO6818]
   Rhea 15904; KEGG R01518; MetaNetX MNXR2211

25. 6-phospho-beta-glucosidase (S6PGB), EC 3.2.1.86
   H2O + Salicin 6-phosphate -> 2-(Hydroxymethyl)phenol + beta-D-glucose-6-phosphate  (cytoplasm)
   Genes: SC6D10.04 [SCO2661] or SC5A7.20 [SCO6670]
   Rhea 33130; KEGG R05134; MetaNetX MNXR109345

26. 1,4-alpha-glucan branching enzyme (glycogen -> bglycogen) (GLBRAN2), EC 2.4.1.18
   Glycogen -> branching glycogen  (cytoplasm)
   Genes: SCO5440 or glgBII [SCO7332]
   MetaNetX MNXR69142

27. glycogen phosphorylase (GLCP2), EC 2.4.1.1
   branching glycogen + Phosphate -> D-Glucose 1-phosphate  (cytoplasm)
   Genes: SCO5444
   MetaNetX MNXR2193

28. glucose-1-phosphate adenylyltransferase (GLGC), EC 2.7.7.27
   ATP + D-Glucose 1-phosphate + H+ -> ADPglucose + Diphosphate  (cytoplasm)
   Genes: glgC [SCO0961]
   Rhea 12123; KEGG R00948; MetaNetX MNXR79328

29. glycogen synthase (ADPGlc) (GLCS1), EC 2.4.1.21
   ADPglucose -> ADP + Glycogen + H+  (cytoplasm)
   Genes: SCO0962
   MetaNetX MNXR82812

30. glycogen phosphorylase (GLCP), EC 2.4.1.1
   Glycogen + Phosphate -> D-Glucose 1-phosphate  (cytoplasm)
   Genes: SCO5444
   MetaNetX MNXR2192

31. glycogen debranching enzyme (bglycogen -> glycogen) (GLDBRAN2), EC 2.4.1.18
   branching glycogen -> Glycogen  (cytoplasm)
   Genes: glgX [SCO7338] or SCO5456 or SCO6082
   MetaNetX MNXR70157

Genes: SC6D10.04, SC5A7.20, SCO3815, SCO3829, 2SCK31.05, SCD95A.04, SCM1.17c, SCO2180, SCK13.11, eno, SCO3649, agaY, glpX, SC4A7.21, SC4A7.35, SCO1947, SCO7040, SCO7511, SCO5440, glgBII, SCO5444, SCO0962, glgX, SCO5456, SCO6082, glgC, SCO2126, SCAH10.25, SCG22.23c, SCO4145, SCO5059, 2SCK36.02, SCO2183, aceE, 2SCG18.16c, 2SCG18.17c, SCO5426, SCO2119, SCO1214, pgi, pgk, SCO2576, gpmA, SC1A2.27c., SCJ12.20, SCO2014, SCO5423, SCF55.02c, tpiA